SRR9275425.asm1 (Gibbons-Lab/2021_microbiome_course_data): Cell Envelope Biosynthesis
Organism: an organism or community that the file does not name
49 reactions and 25 genes.
The model file names no subsystems; reactions are grouped by the subsystem or pathway that their identifiers have in BiGG, VMH, KEGG or MetaCyc, so a group may be only a fragment of its pathway.

- 2 D-Alanine + ATP ⇌ ADP + D-Alanyl-D-alanine + H+ + Phosphate in the cytosol. D-alanine-D-alanine ligase (reversible) (EC 6.3.2.4), encoded by k141_40_37.
- D-Alanyl-D-alanine + ATP + UDP-N-acetylmuramoyl-L-alanyl-D-gamma-glutamyl-meso-2,6-diaminopimelate → ADP + H+ + Phosphate + UDP-N-acetylmuramoyl-L-alanyl-D-glutamyl-meso-2,6-diaminopimeloyl-D-alanyl-D-alanine in the cytosol. UDP-N-acetylmuramoyl-L-alanyl-D-glutamyl-meso-2,6-diaminopimeloyl-D-alanyl-D-alanine synthetase (EC 6.3.2.10), encoded by k141_21_29.
- Undecaprenyl phosphate + UDP-N-acetylmuramoyl-L-alanyl-D-glutamyl-meso-2,6-diaminopimeloyl-D-alanyl-D-alanine → Undecaprenyl-diphospho-N-acetylmuramoyl-L-alanyl-D-glutamyl-meso-2,6-diaminopimeloyl-D-alanyl-D-alanine + UMP in the cytosol. Phospho-N-acetylmuramoyl-pentapeptide-transferase (meso-2,6-diaminopimelate) (EC 2.7.8.13), encoded by k141_21_30.
- UDP-N-acetyl-D-glucosamine + Undecaprenyl-diphospho-N-acetylmuramoyl-L-alanyl-D-glutamyl-meso-2,6-diaminopimeloyl-D-alanyl-D-alanine → H+ + Undecaprenyl-diphospho-N-acetylmuramoyl-(N-acetylglucosamine)-L-ala-D-glu-meso-2,6-diaminopimeloyl-D-ala-D-ala + UDP in the cytosol. UDP-N-acetylglucosamine-N-acetylmuramyl-(pentapeptide)pyrophosphoryl-undecaprenol N-acetylglucosamine transferase (EC 2.4.1.227), encoded by k141_21_33.
- Ethanolamine → Acetaldehyde + Ammonium in the cytosol. Ethanolamine ammonia-lyase (EC 4.3.1.7), no gene assigned.
- ATP [cytosol] + CoA [cytosol] + Decanoate (n-C10:0) [periplasm] + H+ [periplasm] → AMP [cytosol] + Decanoyl-CoA (n-C10:0CoA) [cytosol] + H+ [cytosol] + Diphosphate [cytosol]. Fatty-acid-CoA ligase (decanoate transport via vectoral Co-A coupling), encoded by k141_19_14 or k141_34_113 or k141_7_26.
- Decanoyl-CoA (n-C10:0CoA) + H2O → CoA + Decanoate (n-C10:0) + H+ in the cytosol. Fatty-acid-CoA thioesterase (decanoate) (EC 3.1.2.2), encoded by k141_24_6.
- ATP [cytosol] + CoA [cytosol] + Dodecanoate (n-C12:0) [periplasm] + H+ [periplasm] → AMP [cytosol] + Dodecanoyl-CoA (n-C12:0CoA) [cytosol] + H+ [cytosol] + Diphosphate [cytosol]. Fatty-acid-CoA ligase (dodecanoate transport via vectoral Co-A coupling), encoded by k141_19_14 or k141_34_113 or k141_7_26.
- Dodecanoyl-CoA (n-C12:0CoA) + H2O → CoA + Dodecanoate (n-C12:0) + H+ in the cytosol. Fatty-acid-CoA thioesterase (dodecanoate) (EC 3.1.2.2), encoded by k141_24_6.
- Acyl carrier protein + ATP + Dodecanoate (n-C12:0) → AMP + Dodecanoyl-ACP (n-C12:0ACP) + Diphosphate in the cytosol. Acyl-[acyl-carrier-protein] synthetase  (n-C12:0) (EC 6.2.1.), encoded by k141_58_43.
- Dodecanoyl-ACP (n-C12:0ACP) + H2O → Acyl carrier protein + Dodecanoate (n-C12:0) + H+ in the cytosol. Fatty-acyl-ACP hydrolase (EC 3.1.2.21), encoded by k141_14_9.
- Acyl carrier protein + ATP + Tetradecenoate (n-C14:1) → AMP + Diphosphate + Cis-tetradec-7-enoyl-[acyl-carrier protein] (n-C14:1) in the cytosol. Acyl-[acyl-carrier-protein] synthetase  (n-C14:1) (EC 6.2.1.20), encoded by k141_58_43.
- H2O + Cis-tetradec-7-enoyl-[acyl-carrier protein] (n-C14:1) → Acyl carrier protein + H+ + Tetradecenoate (n-C14:1) in the cytosol. Fatty-acyl-ACP hydrolase (EC 3.1.2.14), encoded by k141_14_9.
- Acyl carrier protein + ATP + Hexadecenoate (n-C16:1) → AMP + Cis-hexadec-9-enoyl-[acyl-carrier protein] (n-C16:1) + Diphosphate in the cytosol. Acyl-[acyl-carrier-protein] synthetase  (n-C16:1), encoded by k141_58_43.
- H2O + Cis-hexadec-9-enoyl-[acyl-carrier protein] (n-C16:1) → Acyl carrier protein + H+ + Hexadecenoate (n-C16:1) in the cytosol. Fatty-acyl-ACP hydrolase (EC 3.1.2.14), encoded by k141_14_9.
- Acyl carrier protein + ATP + Octanoate (n-C8:0) → AMP + Octanoyl-ACP (n-C8:0ACP) + Diphosphate in the cytosol. Acyl-[acyl-carrier-protein] synthetase  (n-C8:0) (EC 6.2.1.), encoded by k141_58_43.
- H2O + Octanoyl-ACP (n-C8:0ACP) → Acyl carrier protein + H+ + Octanoate (n-C8:0) in the cytosol. Fatty-acyl-ACP hydrolase (EC 3.1.2.21), no gene assigned.
- ATP [cytosol] + CoA [cytosol] + H+ [periplasm] + Tetradecanoate (n-C14:0) [periplasm] → AMP [cytosol] + H+ [cytosol] + Diphosphate [cytosol] + Tetradecanoyl-CoA (n-C14:0CoA) [cytosol]. Fatty-acid-CoA ligase (tetradecanoate transport via vectoral Co-A coupling), encoded by k141_19_14 or k141_34_113 or k141_7_26.
- H2O + Tetradecanoyl-CoA (n-C14:0CoA) → CoA + H+ + Tetradecanoate (n-C14:0) in the cytosol. Fatty-acid-CoA thioesterase (tetradecanoate) (EC 3.1.2.2), encoded by k141_24_6.
- ATP [cytosol] + CoA [cytosol] + H+ [periplasm] + Tetradecenoate (n-C14:1) [periplasm] → AMP [cytosol] + H+ [cytosol] + Diphosphate [cytosol] + Tetradecenoyl-CoA (n-C14:1CoA) [cytosol]. Fatty-acid-CoA ligase (tetradecenoate transport via vectoral Co-A coupling), encoded by k141_19_14 or k141_34_113 or k141_7_26.
- H2O + Tetradecenoyl-CoA (n-C14:1CoA) → CoA + H+ + Tetradecenoate (n-C14:1) in the cytosol. Fatty-acid-CoA thioesterase (tetradecenoate), encoded by k141_24_6.
- ATP [cytosol] + CoA [cytosol] + H+ [periplasm] + Hexadecanoate (n-C16:0) [periplasm] → AMP [cytosol] + H+ [cytosol] + Palmitoyl-CoA (n-C16:0CoA) [cytosol] + Diphosphate [cytosol]. Fatty-acid-CoA ligase (hexadecanoate transport via vectoral Co-A coupling), encoded by k141_19_14 or k141_34_113 or k141_7_26.
- H2O + Palmitoyl-CoA (n-C16:0CoA) → CoA + H+ + Hexadecanoate (n-C16:0) in the cytosol. Fatty-acid-CoA thioesterase (hexadecanoate) (EC 3.1.2.2, 3.1.2.22), encoded by k141_24_6.
- ATP [cytosol] + CoA [cytosol] + H+ [periplasm] + Hexadecenoate (n-C16:1) [periplasm] → AMP [cytosol] + H+ [cytosol] + Hexadecenoyl-CoA (n-C16:1CoA) [cytosol] + Diphosphate [cytosol]. Fatty-acid-CoA ligase (hexadecenoate transport via vectoral Co-A coupling), encoded by k141_19_14 or k141_34_113 or k141_7_26.
- H2O + Hexadecenoyl-CoA (n-C16:1CoA) → CoA + H+ + Hexadecenoate (n-C16:1) in the cytosol. Fatty-acid-CoA thioesterase (hexadecenoate), encoded by k141_24_6.
- ATP [cytosol] + CoA [cytosol] + H+ [periplasm] + Octadecanoate (n-C18:0) [periplasm] → AMP [cytosol] + H+ [cytosol] + Diphosphate [cytosol] + Stearoyl-CoA (n-C18:0CoA) [cytosol]. Fatty-acid-CoA ligase (octadecanoate transport via vectoral Co-A coupling), encoded by k141_19_14 or k141_34_113 or k141_7_26.
- H2O + Stearoyl-CoA (n-C18:0CoA) → CoA + H+ + Octadecanoate (n-C18:0) in the cytosol. Fatty-acid-CoA thioesterase (octadecanoate) (EC 3.1.2.2), encoded by k141_24_6.
- ATP [cytosol] + CoA [cytosol] + H+ [periplasm] + Octadecenoate (n-C18:1) [periplasm] → AMP [cytosol] + H+ [cytosol] + Octadecenoyl-CoA (n-C18:1CoA) [cytosol] + Diphosphate [cytosol]. Fatty-acid-CoA ligase (octadecenoate transport via vectoral Co-A coupling), encoded by k141_19_14 or k141_34_113 or k141_7_26.
- H2O + Octadecenoyl-CoA (n-C18:1CoA) → CoA + H+ + Octadecenoate (n-C18:1) in the cytosol. Fatty-acid-CoA thioesterase (octadecenoate), encoded by k141_24_6.
- ATP [cytosol] + CoA [cytosol] + H+ [periplasm] + Hexanoate (n-C6:0) [periplasm] → AMP [cytosol] + H+ [cytosol] + Hexanoyl-CoA (n-C6:0CoA) [cytosol] + Diphosphate [cytosol]. Fatty-acid-CoA ligase (hexanoate transport via vectoral Co-A coupling), encoded by k141_19_14 or k141_34_113 or k141_7_26.
- H2O + Hexanoyl-CoA (n-C6:0CoA) → CoA + H+ + Hexanoate (n-C6:0) in the cytosol. Fatty-acid-CoA thioesterase (hexanoate), encoded by k141_24_6.
- ATP [cytosol] + CoA [cytosol] + H+ [periplasm] + Octanoate (n-C8:0) [periplasm] → AMP [cytosol] + H+ [cytosol] + Octanoyl-CoA (n-C8:0CoA) [cytosol] + Diphosphate [cytosol]. Fatty-acid-CoA ligase (octanoate transport via vectoral Co-A coupling), encoded by k141_19_14 or k141_34_113 or k141_7_26.
- H2O + Octanoyl-CoA (n-C8:0CoA) → CoA + H+ + Octanoate (n-C8:0) in the cytosol. Fatty-acid-CoA thioesterase (octanoate), encoded by k141_24_6.
- Acetyl-CoA + D-Glucosamine 1-phosphate → N-Acetyl-D-glucosamine 1-phosphate + CoA + H+ in the cytosol. Glucosamine-1-phosphate N-acetyltransferase (EC 2.3.1.157, 2.3.1.4), encoded by k141_32_11.
- N-Acetyl-D-glucosamine 1-phosphate + H+ + UTP → Diphosphate + UDP-N-acetyl-D-glucosamine in the cytosol. UDP-N-acetylglucosamine diphosphorylase (EC 2.7.7.23), encoded by k141_32_11.
- Phosphoenolpyruvate + UDP-N-acetyl-D-glucosamine → Phosphate + UDP-N-acetyl-3-O-(1-carboxyvinyl)-D-glucosamine in the cytosol. UDP-N-acetylglucosamine 1-carboxyvinyltransferase (EC 2.5.1.7), encoded by k141_30_26.
- H+ + NADPH + UDP-N-acetyl-3-O-(1-carboxyvinyl)-D-glucosamine → NADP+ + UDP-N-acetylmuramate in the cytosol. UDP-N-acetylenolpyruvoylglucosamine reductase (EC 1.3.1.98), encoded by k141_17_9.
- L-Alanine + ATP + UDP-N-acetylmuramate → ADP + H+ + Phosphate + UDP-N-acetylmuramoyl-L-alanine in the cytosol. UDP-N-acetylmuramoyl-L-alanine synthetase (EC 6.3.2.8), encoded by k141_21_34.
- ATP + D-Glutamate + UDP-N-acetylmuramoyl-L-alanine → ADP + H+ + Phosphate + UDP-N-acetylmuramoyl-L-alanyl-D-glutamate in the cytosol. UDP-N-acetylmuramoyl-L-alanyl-D-glutamate synthetase (EC 6.3.2.9), encoded by k141_21_31.
- Meso-2,6-Diaminoheptanedioate + ATP + UDP-N-acetylmuramoyl-L-alanyl-D-glutamate → ADP + H+ + Phosphate + UDP-N-acetylmuramoyl-L-alanyl-D-gamma-glutamyl-meso-2,6-diaminopimelate in the cytosol. UDP-N-acetylmuramoyl-L-alanyl-D-glutamyl-meso-2,6-diaminopimelate synthetase (EC 6.3.2.13), encoded by k141_21_29 or k141_21_31 or k141_63_22.
- D-Glucose 1-phosphate + H+ + UTP → Diphosphate + UDPglucose in the cytosol. UTP-glucose-1-phosphate uridylyltransferase (irreversible) (EC 2.7.7.64, 2.7.7.9), encoded by k141_10_21 or k141_29_24 or k141_60_68.
- D-Fructose 6-phosphate + L-Glutamine → D-Glucosamine 6-phosphate + L-Glutamate in the cytosol. Glutamine-fructose-6-phosphate transaminase (EC 2.6.1.16), encoded by k141_60_5.
- D-Glucosamine 1-phosphate ⇌ D-Glucosamine 6-phosphate in the cytosol. Phosphoglucosamine mutase (EC 5.4.2.10), encoded by k141_60_17.
- D-Glutamate ⇌ L-Glutamate in the cytosol. Glutamate racemase (EC 5.1.1.3), encoded by k141_8_52.
- GDP + H+ + D-Mannose 1-phosphate → GDP-D-mannose + Phosphate in the cytosol. Mannose-1-phosphate guanylyltransferase (GDP) (EC 2.7.7.22), encoded by k141_29_24 or k141_34_105.
- GDP-D-mannose + H2O → GDP + H+ + D-Mannose in the cytosol. GDP-mannose mannosyl hydrolase, no gene assigned.
- H2O + 1D-myo-Inositol 1-phosphate → Myo-Inositol + Phosphate in the cytosol. Myo-inositol 1-phosphatase (EC 3.1.3.25), encoded by k141_41_12.
- H2O + Undecaprenyl diphosphate → H+ + Phosphate + Undecaprenyl phosphate in the cytosol. Undecaprenyl-diphosphatase, encoded by k141_10_39.
- H2O + Undecaprenyl diphosphate → H+ + Phosphate + Undecaprenyl phosphate in the extracellular space. Undecaprenyl-diphosphatase (periplasm), encoded by k141_10_39.